A KEGG organism pathway
Organism: Beutenbergia cavernae (Prokaryotes > Bacteria > Actinomycetota > Beutenbergia)
The steps and any description are KEGG's general ones. This genome's genes are matched to them by orthology.

Reaction sequence 1
(1) beta-D-Glucose 6-phosphate => D-Glucono-1,5-lactone 6-phosphate. beta-D-Glucose 6-phosphate + NADP+ <=> D-Glucono-1,5-lactone 6-phosphate + NADPH + H+ (R02736, EC 1.1.1.363, 1.1.1.49). Catalysed by glucose-6-phosphate 1-dehydrogenase: Bcav_2163. Alternatively: beta-D-Glucose 6-phosphate + NAD+ <=> D-Glucono-1,5-lactone 6-phosphate + NADH + H+ (R10907, EC 1.1.1.363). Catalysed by glucose-6-phosphate 1-dehydrogenase: Bcav_2163.
(2) D-Glucono-1,5-lactone 6-phosphate => 6-Phospho-D-gluconate. D-Glucono-1,5-lactone 6-phosphate + H2O <=> 6-Phospho-D-gluconate (R02035, EC 3.1.1.31). Catalysed by 6-phosphogluconolactonase: Bcav_2165.
(3) 6-Phospho-D-gluconate => D-Ribulose 5-phosphate. 6-Phospho-D-gluconate + NADP+ <=> D-Ribulose 5-phosphate + CO2 + NADPH + H+ (R01528, EC 1.1.1.44). Catalysed by 6-phosphogluconate dehydrogenase: Bcav_0003, Bcav_3598. Alternatively: 6-Phospho-D-gluconate + NAD+ <=> D-Ribulose 5-phosphate + CO2 + NADH + H+ (R10221, EC 1.1.1.343). Catalysed by 6-phosphogluconate dehydrogenase: Bcav_0003, Bcav_3598.
(4) D-Ribulose 5-phosphate <=> D-Xylulose 5-phosphate (R01529, EC 5.1.3.1). Catalysed by ribulose-phosphate 3-epimerase: Bcav_2050.
(5) From the product of step 3: D-Ribulose 5-phosphate <=> D-Ribose 5-phosphate. D-Ribose 5-phosphate <=> D-Ribulose 5-phosphate (R01056, EC 5.3.1.6). Catalysed by ribose 5-phosphate isomerase B: Bcav_1505, Bcav_1548, Bcav_2620.
(6) D-Ribose 5-phosphate + D-Xylulose 5-phosphate <=> Sedoheptulose 7-phosphate + D-Glyceraldehyde 3-phosphate. Sedoheptulose 7-phosphate + D-Glyceraldehyde 3-phosphate <=> D-Ribose 5-phosphate + D-Xylulose 5-phosphate (R01641, EC 2.2.1.1). Catalysed by transketolase: Bcav_2161.
(7) Sedoheptulose 7-phosphate + D-Glyceraldehyde 3-phosphate <=> D-Erythrose 4-phosphate + D-Fructose 6-phosphate (R08575, EC 2.2.1.2). Catalysed by transaldolase: Bcav_2162.
(8) D-Erythrose 4-phosphate + D-Xylulose 5-phosphate <=> D-Fructose 6-phosphate + D-Glyceraldehyde 3-phosphate. D-Fructose 6-phosphate + D-Glyceraldehyde 3-phosphate <=> D-Erythrose 4-phosphate + D-Xylulose 5-phosphate (R01067, EC 2.2.1.1). Catalysed by transketolase: Bcav_2161.
(9) D-Fructose 6-phosphate <=> alpha-D-Glucose 6-phosphate. alpha-D-Glucose 6-phosphate <=> D-Fructose 6-phosphate (R13199, EC 5.3.1.9). Catalysed by glucose-6-phosphate isomerase: Bcav_0292.
(10) alpha-D-Glucose 6-phosphate <=> beta-D-Glucose 6-phosphate (R02739, EC 5.3.1.9). Catalysed by glucose-6-phosphate isomerase: Bcav_0292.

Reaction sequence 2
(1) Acetyl-CoA + Oxaloacetate <=> Citrate. Citrate + CoA <=> Acetyl-CoA + H2O + Oxaloacetate (R00351, EC 2.3.3.1, 2.3.3.5). Catalysed by citrate synthase: Bcav_0881, Bcav_1130, Bcav_3747, Bcav_3748; 2-methylcitrate synthase: Bcav_0574.
(2) Citrate => Isocitrate. Citrate <=> cis-Aconitate + H2O (R01325, EC 4.2.1.3). Catalysed by aconitate hydratase: Bcav_1946. Then: Isocitrate <=> cis-Aconitate + H2O (R01900, EC 4.2.1.3). Catalysed by aconitate hydratase: Bcav_1946. Alternatively: Citrate <=> Isocitrate (R01324, EC 4.2.1.3). Catalysed by aconitate hydratase: Bcav_1946.
(3) Isocitrate => 2-Oxoglutarate. Isocitrate + NADP+ <=> Oxalosuccinate + NADPH + H+ (R01899, EC 1.1.1.42). Catalysed by isocitrate dehydrogenase: Bcav_3007. Then: Oxalosuccinate <=> 2-Oxoglutarate + CO2 (R00268, EC 1.1.1.42). Catalysed by isocitrate dehydrogenase: Bcav_3007. Alternatively: Isocitrate + NADP+ <=> 2-Oxoglutarate + CO2 + NADPH + H+ (R00267, EC 1.1.1.42). Catalysed by isocitrate dehydrogenase: Bcav_3007.
(4) 2-Oxoglutarate + Enzyme N6-(lipoyl)lysine => [Dihydrolipoyllysine-residue succinyltransferase] S-succinyldihydrolipoyllysine. 2-Oxoglutarate + Thiamin diphosphate <=> 3-Carboxy-1-hydroxypropyl-ThPP + CO2 (R00621, EC 1.2.4.2). Catalysed by multifunctional 2-oxoglutarate metabolism enzyme: Bcav_1274. Then: 3-Carboxy-1-hydroxypropyl-ThPP + Enzyme N6-(lipoyl)lysine <=> [Dihydrolipoyllysine-residue succinyltransferase] S-succinyldihydrolipoyllysine + Thiamin diphosphate (R03316, EC 1.2.4.2). Catalysed by multifunctional 2-oxoglutarate metabolism enzyme: Bcav_1274. Alternatively: 2-Oxoglutarate + Enzyme N6-(lipoyl)lysine <=> [Dihydrolipoyllysine-residue succinyltransferase] S-succinyldihydrolipoyllysine + CO2 (R01700, EC 1.2.4.2). Catalysed by multifunctional 2-oxoglutarate metabolism enzyme: Bcav_1274.
(5) [Dihydrolipoyllysine-residue succinyltransferase] S-succinyldihydrolipoyllysine => Succinyl-CoA + Enzyme N6-(dihydrolipoyl)lysine. Succinyl-CoA + Enzyme N6-(dihydrolipoyl)lysine <=> CoA + [Dihydrolipoyllysine-residue succinyltransferase] S-succinyldihydrolipoyllysine (R02570, EC 2.3.1.61). Catalysed by multifunctional 2-oxoglutarate metabolism enzyme: Bcav_1274.
(6) Enzyme N6-(dihydrolipoyl)lysine => Enzyme N6-(lipoyl)lysine. Enzyme N6-(dihydrolipoyl)lysine + NAD+ <=> Enzyme N6-(lipoyl)lysine + NADH + H+ (R07618, EC 1.8.1.4). Catalysed by dihydrolipoyl dehydrogenase: Bcav_0507, Bcav_1863.
(7) Succinyl-CoA <=> Succinate. ATP + Succinate + CoA <=> ADP + Orthophosphate + Succinyl-CoA (R00405, EC 6.2.1.5). Catalysed by succinyl-CoA synthetase alpha subunit: Bcav_3016; succinyl-CoA synthetase beta subunit: Bcav_3017.
(8) Succinate <=> Fumarate. Quinone + Succinate <=> Hydroquinone + Fumarate (R02164, EC 1.3.5.1). Catalysed by succinate dehydrogenase flavoprotein subunit: Bcav_2952, Bcav_3565; succinate dehydrogenase iron-sulfur subunit: Bcav_2953, Bcav_3564; succinate dehydrogenase cytochrome b subunit: Bcav_2950; succinate dehydrogenase membrane anchor subunit: Bcav_2951.
(9) Fumarate <=> (S)-Malate. (S)-Malate <=> Fumarate + H2O (R01082, EC 4.2.1.2). Catalysed by fumarate hydratase, class II: Bcav_3051.
(10) (S)-Malate => Oxaloacetate. (S)-Malate + NAD+ <=> Oxaloacetate + NADH + H+ (R00342, EC 1.1.1.37). Catalysed by malate dehydrogenase: Bcav_3006. Alternatively: (S)-Malate + Quinone <=> Oxaloacetate + Hydroquinone (R00361, EC 1.1.5.4). Catalysed by malate dehydrogenase (quinone): Bcav_0816.

Reaction sequence 3
(1) Glycerone phosphate <=> D-Glyceraldehyde 3-phosphate. D-Glyceraldehyde 3-phosphate <=> Glycerone phosphate (R01015, EC 5.3.1.1). Catalysed by triosephosphate isomerase (TIM): Bcav_2169.
(2) D-Glyceraldehyde 3-phosphate <=> 3-Phospho-D-glyceroyl phosphate. D-Glyceraldehyde 3-phosphate + Orthophosphate + NAD+ <=> 3-Phospho-D-glyceroyl phosphate + NADH + H+ (R01061, EC 1.2.1.12). Catalysed by glyceraldehyde 3-phosphate dehydrogenase (phosphorylating): Bcav_2134, Bcav_2171.
(3) 3-Phospho-D-glyceroyl phosphate <=> 3-Phospho-D-glycerate. ATP + 3-Phospho-D-glycerate <=> ADP + 3-Phospho-D-glyceroyl phosphate (R01512, EC 2.7.2.3). Catalysed by phosphoglycerate kinase: Bcav_2170.
(4) 3-Phospho-D-glycerate <=> 2-Phospho-D-glycerate. 2-Phospho-D-glycerate <=> 3-Phospho-D-glycerate (R01518, EC 5.4.2.11). Catalysed by 2,3-bisphosphoglycerate-dependent phosphoglycerate mutase: Bcav_0732, Bcav_3664.
(5) 2-Phospho-D-glycerate <=> Phosphoenolpyruvate. 2-Phospho-D-glycerate <=> Phosphoenolpyruvate + H2O (R00658, EC 4.2.1.11). Catalysed by enolase 1/2/3: Bcav_1018, Bcav_1487.
(6) Phosphoenolpyruvate => Pyruvate. ATP + Pyruvate <=> ADP + Phosphoenolpyruvate (R00200, EC 2.7.1.40). Catalysed by pyruvate kinase: Bcav_2215.

Reaction sequence 4 (genes listed for only part of it)
(1) Oxaloacetate + Propanoyl-CoA <=> 2-Methylcitrate. 2-Methylcitrate + CoA <=> Propanoyl-CoA + Oxaloacetate + H2O (R00931, EC 2.3.3.5). Catalysed by 2-methylcitrate synthase: Bcav_0574.
(2) 2-Methylcitrate => 2-Methyl-trans-aconitate. Reaction R11263. No gene is listed for this step.
(3) 2-Methyl-trans-aconitate => (Z)-But-2-ene-1,2,3-tricarboxylate. Reaction R11264. No gene is listed for this step.
  Alternative to steps 2-3: 2-Methylcitrate => (Z)-But-2-ene-1,2,3-tricarboxylate. 2-Methylcitrate <=> (Z)-But-2-ene-1,2,3-tricarboxylate + H2O (R04424, EC 4.2.1.79). Catalysed by 2-methylcitrate dehydratase: Bcav_0567.
(4) (Z)-But-2-ene-1,2,3-tricarboxylate <=> (2S,3R)-3-Hydroxybutane-1,2,3-tricarboxylate. (2S,3R)-3-Hydroxybutane-1,2,3-tricarboxylate <=> (Z)-But-2-ene-1,2,3-tricarboxylate + H2O (R04425, EC 4.2.1.99). Catalysed by aconitate hydratase A / 2-methylisocitrate dehydratase: Bcav_1946.
(5) (2S,3R)-3-Hydroxybutane-1,2,3-tricarboxylate <=> Succinate. (2S,3R)-3-Hydroxybutane-1,2,3-tricarboxylate <=> Pyruvate + Succinate (R00409, EC 4.1.3.30). Catalysed by methylisocitrate lyase: Bcav_0568.
(6) Succinate <=> Fumarate. Reaction R02164 (Bcav_2952, Bcav_3565, Bcav_2953, Bcav_3564, Bcav_2950, Bcav_2951), as in step 8 of reaction sequence 2.
(7) Fumarate <=> (S)-Malate. Reaction R01082 (Bcav_3051), as in step 9 of reaction sequence 2.
(8) (S)-Malate => Oxaloacetate. Reaction R00342 (Bcav_3006), as in step 10 of reaction sequence 2. Alternatively: Reaction R00361 (Bcav_0816), as in step 10 of reaction sequence 2.

Reaction sequence 5
(1) Glycine + Lipoylprotein <=> [Protein]-S8-aminomethyldihydrolipoyllysine + CO2 (R03425, EC 1.4.4.2). Catalysed by glycine cleavage system P protein (glycine dehydrogenase): Bcav_1916.
(2) [Protein]-S8-aminomethyldihydrolipoyllysine + Tetrahydrofolate <=> Dihydrolipoylprotein + 5,10-Methylenetetrahydrofolate + Ammonia (R04125, EC 2.1.2.10). Catalysed by glycine cleavage system T protein (aminomethyltransferase): Bcav_1914.
(3) Dihydrolipoylprotein => Lipoylprotein. Dihydrolipoylprotein + NAD+ <=> Lipoylprotein + NADH + H+ (R03815, EC 1.8.1.4). Catalysed by dihydrolipoyl dehydrogenase: Bcav_0507, Bcav_1863.
(4) From the substrate of step 2: Glycine + Tetrahydrofolate => Ammonia + 5,10-Methylenetetrahydrofolate. Glycine + Tetrahydrofolate + NAD+ <=> 5,10-Methylenetetrahydrofolate + Ammonia + CO2 + NADH + H+ (R01221, EC 1.4.1.27). Catalysed by glycine cleavage system P protein (glycine dehydrogenase): Bcav_1916; dihydrolipoyl dehydrogenase: Bcav_0507, Bcav_1863; glycine cleavage system T protein (aminomethyltransferase): Bcav_1914; glycine cleavage system H protein: Bcav_1915.

Reaction sequence 6
(1) 3-Phospho-D-glycerate => 3-Phosphonooxypyruvate. 3-Phospho-D-glycerate + NAD+ <=> 3-Phosphonooxypyruvate + NADH + H+ (R01513, EC 1.1.1.95). Catalysed by D-3-phosphoglycerate dehydrogenase / 2-oxoglutarate reductase: Bcav_1686, Bcav_2429.
(2) 3-Phosphonooxypyruvate => O-Phospho-L-serine. O-Phospho-L-serine + 2-Oxoglutarate <=> 3-Phosphonooxypyruvate + L-Glutamate (R04173, EC 2.6.1.52). Catalysed by phosphoserine aminotransferase: Bcav_0880.
(3) O-Phospho-L-serine => L-Serine. O-Phospho-L-serine + H2O <=> L-Serine + Orthophosphate (R00582, EC 3.1.3.3). Catalysed by phosphoserine phosphatase: Bcav_2319.

Reaction sequence 7
(1) L-Serine => O-Acetyl-L-serine. L-Serine + Acetyl-CoA <=> O-Acetyl-L-serine + CoA (R00586, EC 2.3.1.30). Catalysed by serine O-acetyltransferase: Bcav_2610.
(2) O-Acetyl-L-serine + Hydrogen sulfide => L-Cysteine. O-Acetyl-L-serine + Hydrogen sulfide <=> L-Cysteine + Acetate (R00897, EC 2.5.1.47). Catalysed by cysteine synthase: Bcav_0577, Bcav_2609.

Reaction sequence 8
(1) Acetyl-CoA <=> Acetyl phosphate. Acetyl-CoA + Orthophosphate <=> CoA + Acetyl phosphate (R00230, EC 2.3.1.8). Catalysed by phosphate acetyltransferase: Bcav_3048.
(2) Acetyl phosphate <=> Acetate. ATP + Acetate <=> ADP + Acetyl phosphate (R00315, EC 2.7.2.1). Catalysed by acetate kinase: Bcav_3049.

Reaction sequence 9 (genes listed for only part of it)
(1) alpha-D-Glucose => alpha-D-Glucose 6-phosphate. ATP + alpha-D-Glucose <=> ADP + alpha-D-Glucose 6-phosphate (R01786, EC 2.7.1.2). Catalysed by glucokinase: Bcav_0438, Bcav_1902, Bcav_3538, Bcav_3770. Alternatively: Polyphosphate + alpha-D-Glucose <=> Polyphosphate + alpha-D-Glucose 6-phosphate (R02189, EC 2.7.1.63). Catalysed by polyphosphate glucokinase: Bcav_1845, Bcav_3110.
(2) alpha-D-Glucose 6-phosphate <=> D-Fructose 6-phosphate. Reaction R13199 (Bcav_0292), as in step 9 of reaction sequence 1.
(3) D-Fructose 6-phosphate => D-Fructose 1,6-bisphosphate. Reaction R00756 or R05805. No gene is listed for this step.
(4) D-Fructose 1,6-bisphosphate <=> Glycerone phosphate + D-Glyceraldehyde 3-phosphate (R01068, EC 4.1.2.13). Catalysed by fructose-bisphosphate aldolase, class II: Bcav_3536, Bcav_3640.
(5) Glycerone phosphate <=> D-Glyceraldehyde 3-phosphate. Reaction R01015 (Bcav_2169), as in step 1 of reaction sequence 3.
(6) D-Glyceraldehyde 3-phosphate <=> 3-Phospho-D-glyceroyl phosphate. Reaction R01061 (Bcav_2134, Bcav_2171), as in step 2 of reaction sequence 3.
(7) 3-Phospho-D-glyceroyl phosphate <=> 3-Phospho-D-glycerate. Reaction R01512 (Bcav_2170), as in step 3 of reaction sequence 3.
(8) 3-Phospho-D-glycerate <=> 2-Phospho-D-glycerate. Reaction R01518 (Bcav_0732, Bcav_3664), as in step 4 of reaction sequence 3.
(9) 2-Phospho-D-glycerate <=> Phosphoenolpyruvate. Reaction R00658 (Bcav_1018, Bcav_1487), as in step 5 of reaction sequence 3.
(10) Phosphoenolpyruvate => Pyruvate. Reaction R00200 (Bcav_2215), as in step 6 of reaction sequence 3.

Reaction sequence 10 (genes listed for only part of it)
(1) Acetyl-CoA <=> Pyruvate. Reaction R01196 or R10866. No gene is listed for this step.
(2) Pyruvate => Phosphoenolpyruvate. ATP + Pyruvate + H2O <=> AMP + Phosphoenolpyruvate + Orthophosphate (R00199, EC 2.7.9.2). Catalysed by pyruvate, water dikinase: Bcav_0076. Alternatively: ATP + Pyruvate + Orthophosphate <=> AMP + Phosphoenolpyruvate + Diphosphate (R00206, EC 2.7.9.1). Catalysed by pyruvate, orthophosphate dikinase: Bcav_2770.
(3) Phosphoenolpyruvate => Oxaloacetate. Orthophosphate + Oxaloacetate <=> H2O + Phosphoenolpyruvate + CO2 (R00345, EC 4.1.1.31). Catalysed by phosphoenolpyruvate carboxylase: Bcav_2735.
(4) Oxaloacetate <=> (S)-Malate. Reaction R00342 (Bcav_3006), as in step 10 of reaction sequence 2.
(5) (S)-Malate <=> Fumarate. Reaction R01082 (Bcav_3051), as in step 9 of reaction sequence 2.
(6) Fumarate <=> Succinate. Reaction R02164 (Bcav_2952, Bcav_3565, Bcav_2953, Bcav_3564, Bcav_2950, Bcav_2951), as in step 8 of reaction sequence 2.
(7) Succinate <=> Succinyl-CoA. Reaction R00405 (Bcav_3016, Bcav_3017), as in step 7 of reaction sequence 2.
(8) Succinyl-CoA <=> 2-Oxoglutarate. Reaction R01197. No gene is listed for this step.
(9) 2-Oxoglutarate <=> Isocitrate. Reaction R00267 (Bcav_3007), as in step 3 of reaction sequence 2.
(10) Isocitrate => cis-Aconitate. Reaction R01900 (Bcav_1946), as in step 2 of reaction sequence 2.
(11) cis-Aconitate => Citrate. Reaction R01325 (Bcav_1946), as in step 2 of reaction sequence 2.
(12) Citrate => (3S)-Citryl-CoA. Reaction R01322. No gene is listed for this step.
(13) (3S)-Citryl-CoA => Oxaloacetate + Acetyl-CoA. Reaction R00354. No gene is listed for this step.

Further reactions
  Acetyl-CoA => Malonyl-CoA. ATP + Acetyl-CoA + HCO3- <=> ADP + Orthophosphate + Malonyl-CoA (R00742, EC 6.4.1.2). Catalysed by acetyl-CoA/propionyl-CoA/long-chain acyl-CoA carboxylase, biotin carboxylase, biotin carboxyl carrier protein: Bcav_1137.
  Propanoyl-CoA => (S)-Methylmalonyl-CoA. ATP + Propanoyl-CoA + HCO3- <=> ADP + Orthophosphate + (S)-Methylmalonyl-CoA (R01859, EC 6.4.1.3). Catalysed by acetyl-CoA/propionyl-CoA/long-chain acyl-CoA carboxylase, biotin carboxylase, biotin carboxyl carrier protein: Bcav_1137; propionyl-CoA/long-chain acyl-CoA carboxylase carboxyl transferase subunit: Bcav_1152.
  Acetoacetyl-CoA <=> Acetyl-CoA. 2 Acetyl-CoA <=> CoA + Acetoacetyl-CoA (R00238, EC 2.3.1.9). Catalysed by acetyl-CoA C-acetyltransferase: Bcav_3585, Bcav_3845.
  D-Erythrose 4-phosphate + Glycerone phosphate => Sedoheptulose 1,7-bisphosphate. Sedoheptulose 1,7-bisphosphate <=> Glycerone phosphate + D-Erythrose 4-phosphate (R01829, EC 4.1.2.13). Catalysed by fructose-bisphosphate aldolase, class II: Bcav_3536, Bcav_3640.
  Hydrogen peroxide => Oxygen. 2 Hydrogen peroxide <=> Oxygen + 2 H2O (R00009, EC 1.11.1.6). Catalysed by catalase: Bcav_3238.
  Glycine => L-Serine. 5,10-Methylenetetrahydrofolate + Glycine + H2O <=> Tetrahydrofolate + L-Serine (R00945, EC 2.1.2.1). Catalysed by glycine hydroxymethyltransferase: Bcav_2989.
  (S)-Malate <=> Pyruvate. (S)-Malate + NAD+ <=> Pyruvate + CO2 + NADH + H+ (R00214, EC 1.1.1.38). Catalysed by malate dehydrogenase (oxaloacetate-decarboxylating): Bcav_3529.
  5,10-Methylenetetrahydromethanopterin => 5-Methyl-5,6,7,8-tetrahydromethanopterin. 5,10-Methylenetetrahydromethanopterin + Reduced coenzyme F420 <=> 5-Methyl-5,6,7,8-tetrahydromethanopterin + Coenzyme F420 (R04464, EC 1.5.98.2). Catalysed by 5,10-methylenetetrahydromethanopterin reductase: Bcav_0157, Bcav_1677.
  Acetate => Acetyl-CoA. ATP + Acetate + CoA <=> AMP + Diphosphate + Acetyl-CoA (R00235, EC 6.2.1.1). Catalysed by acetyl-CoA synthetase: Bcav_0611.
  10-Formyltetrahydrofolate => 5,10-Methenyltetrahydrofolate. 5,10-Methenyltetrahydrofolate + H2O <=> 10-Formyltetrahydrofolate + H+ (R01655, EC 3.5.4.9). Catalysed by methylenetetrahydrofolate dehydrogenase (NADP+) / methenyltetrahydrofolate cyclohydrolase: Bcav_2988.
  5,10-Methenyltetrahydrofolate => 5,10-Methylenetetrahydrofolate. 5,10-Methylenetetrahydrofolate + NADP+ <=> 5,10-Methenyltetrahydrofolate + NADPH (R01220, EC 1.5.1.5). Catalysed by methylenetetrahydrofolate dehydrogenase (NADP+) / methenyltetrahydrofolate cyclohydrolase: Bcav_2988.
  5,10-Methylenetetrahydrofolate => 5-Methyltetrahydrofolate. 5-Methyltetrahydrofolate + NAD+ <=> 5,10-Methylenetetrahydrofolate + NADH + H+ (R07168, EC 1.5.1.54). Catalysed by methylenetetrahydrofolate reductase (NADH): Bcav_0238.
  Propanoyl-CoA => Propenoyl-CoA. Propanoyl-CoA + Oxygen <=> Propenoyl-CoA + Hydrogen peroxide (R12356, EC 1.3.3.6). Catalysed by acyl-CoA oxidase: Bcav_3568.
  3-Oxopropanoate => Acetyl-CoA. 3-Oxopropanoate + CoA + NAD+ <=> Acetyl-CoA + CO2 + NADH + H+ (R00705, EC 1.2.1.18, 1.2.1.27). Catalysed by malonate-semialdehyde dehydrogenase (acetylating) / methylmalonate-semialdehyde dehydrogenase: Bcav_0729, Bcav_4183.
  3-Oxopropanoate => Acetyl-CoA. 3-Oxopropanoate + CoA + NADP+ <=> Acetyl-CoA + CO2 + NADPH + H+ (R00706, EC 1.2.1.18). Catalysed by malonate-semialdehyde dehydrogenase (acetylating) / methylmalonate-semialdehyde dehydrogenase: Bcav_0729, Bcav_4183.
  2-Dehydro-3-deoxy-6-phospho-D-gluconate <=> D-Glyceraldehyde 3-phosphate + Pyruvate (R05605, EC 4.1.2.14). Catalysed by 2-dehydro-3-deoxyphosphogluconate aldolase / (4S)-4-hydroxy-2-oxoglutarate aldolase: Bcav_1627.
  D-Ribose 5-phosphate <=> 5-Phospho-alpha-D-ribose 1-diphosphate. ATP + D-Ribose 5-phosphate <=> AMP + 5-Phospho-alpha-D-ribose 1-diphosphate (R01049, EC 2.7.6.1). Catalysed by ribose-phosphate pyrophosphokinase: Bcav_0131, Bcav_0987.
  Pyruvate => Acetyl-CoA. Pyruvate + CoA + NAD+ <=> Acetyl-CoA + CO2 + NADH + H+ (R00209, EC 1.2.1.104). Catalysed by pyruvate dehydrogenase E1 component: Bcav_1810; dihydrolipoyl dehydrogenase: Bcav_0507, Bcav_1863; pyruvate dehydrogenase E2 component (dihydrolipoyllysine-residue acetyltransferase): Bcav_1862.
  Butanoyl-CoA => Crotonoyl-CoA. Butanoyl-CoA + FAD <=> FADH2 + Crotonoyl-CoA (R01175, EC 1.3.3.6). Catalysed by acyl-CoA oxidase: Bcav_3568.
  (S)-3-Hydroxybutanoyl-CoA <=> Acetoacetyl-CoA. (S)-3-Hydroxybutanoyl-CoA + NADP+ <=> Acetoacetyl-CoA + NADPH + H+ (R01976, EC 1.1.1.157). Catalysed by 3-hydroxybutyryl-CoA dehydrogenase: Bcav_1545.
  2-Oxoglutarate => Succinyl-CoA. 2-Oxoglutarate + CoA + NAD+ <=> Succinyl-CoA + CO2 + NADH + H+ (R08549, EC 1.2.1.105). Catalysed by dihydrolipoyl dehydrogenase: Bcav_0507, Bcav_1863; multifunctional 2-oxoglutarate metabolism enzyme: Bcav_1274.
  alpha-D-Glucose 6-phosphate <=> beta-D-Fructose 6-phosphate (R02740, EC 5.3.1.9). Catalysed by glucose-6-phosphate isomerase: Bcav_0292.
  L-Serine => Ammonia + Pyruvate. L-Serine <=> Pyruvate + Ammonia (R00220, EC 4.3.1.19). Catalysed by threonine dehydratase: Bcav_1075.
  Ammonia => Carbamoyl phosphate. ATP + Ammonia + HCO3- <=> ADP + Carbamoyl phosphate + H2O (R00150, EC 2.7.2.2). Catalysed by carbamate kinase: Bcav_0583.
  D-Gluconic acid => 6-Phospho-D-gluconate. ATP + D-Gluconic acid <=> ADP + 6-Phospho-D-gluconate (R01737, EC 2.7.1.12). Catalysed by gluconokinase: Bcav_0365.
  D-Glucono-1,5-lactone => D-Gluconic acid. D-Glucono-1,5-lactone + H2O <=> D-Gluconic acid (R01519, EC 3.1.1.17). Catalysed by gluconolactonase: Bcav_0231, Bcav_1414.

Name of this pathway: Carbon metabolism - Beutenbergia cavernae
KEGG pathway bcv01200
Class: Pathway map

Carbon metabolism is the most basic aspect of life. This map presents an overall view of central carbon metabolism, where the number of carbons is shown for each compound denoted by a circle, excluding a cofactor (CoA, CoM, THF, or THMPT) that is replaced by an asterisk. The map contains carbon utilization pathways of glycolysis (map00010), pentose phosphate pathway (map00030), and citrate cycle (map00020), and six known carbon fixation pathways (map00710 and map00720) as well as some pathways of methane metabolism (map00680). The six carbon fixation pathways are: (1) reductive pentose phosphate cycle (Calvin cycle) in plants and cyanobacteria that perform oxygenic photosynthesis, (2) reductive citrate cycle in photosynthetic green sulfur bacteria and some chemolithoautotrophs, (3) 3-hydroxypropionate bi-cycle in photosynthetic green nonsulfur bacteria, two variants of 4-hydroxybutyrate pathways in Crenarchaeota called (4) hydroxypropionate-hydroxybutyrate cycle and (5) dicarboxylate-hydroxybutyrate cycle, and (6) reductive acetyl-CoA pathway in methanogenic bacteria.

Modules complete in this genome
  Serine biosynthesis, glycerate-3P => serine (M00020)
  Cysteine biosynthesis, serine => cysteine (M00021)
  Citrate cycle, first carbon oxidation, oxaloacetate => 2-oxoglutarate (M00010)
  Citrate cycle, second carbon oxidation, 2-oxoglutarate => oxaloacetate (M00011)
  Glycolysis, core module involving three-carbon compounds (M00002)
  Pentose phosphate pathway (Pentose phosphate cycle) (M00004)
  PRPP biosynthesis, ribose-5P => PRPP (M00005)
  Pentose phosphate pathway, oxidative phase, glucose-6P => ribulose-5P (M00006)
  Pentose phosphate pathway, non-oxidative phase, fructose-6P => ribose-5P (M00007)
  Citrate cycle (TCA cycle, Krebs cycle) (M00009)
  Glycine cleavage system (M00621)
  Phosphate acetyltransferase-acetate kinase pathway, acetyl-CoA => acetate (M00579)
  CAM (Crassulacean acid metabolism), dark (M00168)
  Pyruvate oxidation, pyruvate => acetyl-CoA (M00307)
  Methylcitrate cycle (M00982)
